657317.3 (emmamglass/PATHGENN): D-Glutamine and D-glutamate metabolism
Organism: Agathobacter rectalis M104/1
4 reactions and 4 genes.
The model file names no subsystems; reactions are grouped by the subsystem or pathway that their identifiers have in BiGG, VMH, KEGG or MetaCyc, so a group may be only a fragment of its pathway.
Gene identifiers with a prefix, such as era:ERE_25040, appear to be sequence matches in KEGG and can belong to other species.

reaction | equation | compartment | EC | gene rule | PMID
rxn02286_c: UDP-N-acetylmuramate:L-alanine ligase (ADP-forming) | UDP-MurNAc + ATP + L-Alanine => UDP-N-acetylmuramoyl-L-alanine + ADP + Phosphate + H+ | cytosol | 6.3.2.8 | era:ERE_25040 | -
rxn02008_c: UDP-N-acetylmuramoyl-L-alanine:D-glutamate ligase(ADP-forming) | UDP-N-acetylmuramoyl-L-alanine + ATP + D-Glutamate => UDP-N-acetylmuramoyl-L-alanyl-D-glutamate + ADP + Phosphate + H+ | cytosol | 6.3.2.9 | era:ERE_30650 | -
rxn01153_c: D-Glutamine amidohydrolase | D-Glutamine + H2O => D-Glutamate + NH3 | cytosol | 3.5.1.2, 3.5.1.35, 3.5.1.38 | hht:F506_08165 | -
rxn00193_c: Glutamate Racemase | L-Glutamate <=> D-Glutamate | cytosol | 5.1.1.3 | era:ERE_23020 | -